One subsystem of SRR9275434.asm1 (Gibbons-Lab/2021_microbiome_course_data), a genome-scale metabolic model of an organism or community that the file does not name: 21 reactions and 27 genes.
The model file names no subsystems; reactions are grouped by the subsystem or pathway that their identifiers have in BiGG, VMH, KEGG or MetaCyc, so a group may be only a fragment of its pathway.

reaction | equation | compartment | EC | gene rule | PMID
3-deoxy-D-arabino-heptulosonate 7-phosphate synthetase | D-Erythrose 4-phosphate + H2O + Phosphoenolpyruvate -> 2-Dehydro-3-deoxy-D-arabino-heptonate 7-phosphate + Phosphate | cytosol | 2.5.1.54 | k141_26_18 | -
3-dehydroquinate synthase | 2-Dehydro-3-deoxy-D-arabino-heptonate 7-phosphate -> 3-Dehydroquinate + Phosphate | cytosol | 4.2.3.4 | k141_29_3 or k141_3_30 | -
3-dehydroquinate dehydratase, irreversible | 3-Dehydroquinate -> 3-Dehydroshikimate + H2O | cytosol | 4.2.1.10 | k141_110_36 or k141_35_44 or k141_3_30 | -
Shikimate dehydrogenase | 3-Dehydroshikimate + H+ + Nicotinamide adenine dinucleotide phosphate - reduced <-> Nicotinamide adenine dinucleotide phosphate + Shikimate | cytosol | 1.1.1.25, 1.1.1.282 | k141_125_240 or k141_3_30 | -
Shikimate kinase | ATP + Shikimate -> ADP + H+ + Shikimate 5-phosphate | cytosol | 2.7.1.71 | k141_15_313 or k141_29_3 or k141_3_30 | -
3-phosphoshikimate 1-carboxyvinyltransferase | Phosphoenolpyruvate + Shikimate 5-phosphate <-> 5-O-(1-Carboxyvinyl)-3-phosphoshikimate + Phosphate | cytosol | 2.5.1.19 | k141_3_30 | -
Chorismate synthase | 5-O-(1-Carboxyvinyl)-3-phosphoshikimate -> Chorismate + Phosphate | cytosol | 4.2.3.5 | k141_90_53 | -
Anthranilate synthase | Chorismate + L-Glutamine -> Anthranilate + L-Glutamate + H+ + Pyruvate | cytosol | 4.1.3.27 | k141_19_72 or k141_19_73 or (k141_19_72 and k141_19_73) or (k141_19_72 and k141_19_74) | -
Anthranilate phosphoribosyltransferase | Anthranilate + 5-Phospho-alpha-D-ribose 1-diphosphate -> Diphosphate + N-(5-Phospho-D-ribosyl)anthranilate | cytosol | 2.4.2.18 | k141_19_72 or k141_19_73 or k141_19_74 | -
Phosphoribosylanthranilate isomerase (irreversible) | N-(5-Phospho-D-ribosyl)anthranilate -> 1-(2-Carboxyphenylamino)-1-deoxy-D-ribulose 5-phosphate | cytosol | 5.3.1.24 | k141_12_162 or k141_19_75 or k141_19_76 | -
Indole-3-glycerol-phosphate synthase | 1-(2-Carboxyphenylamino)-1-deoxy-D-ribulose 5-phosphate + H+ -> C'-(3-Indolyl)-glycerol 3-phosphate + CO2 + H2O | cytosol | 4.1.1.48 | k141_19_73 or k141_19_75 | -
Tryptophan synthase (indoleglycerol phosphate) | C'-(3-Indolyl)-glycerol 3-phosphate + L-Serine -> Glyceraldehyde 3-phosphate + H2O + L-Tryptophan | cytosol | 4.2.1.20 | k141_19_71 or k141_19_77 or (k141_19_71 and k141_19_77) or (k141_19_77 and k141_35_108) or (k141_19_71 and k141_19_77 and k141_35_108) | -
Tryptophanase (L-tryptophan) | H2O + L-Tryptophan <-> Indole + Ammonium + Pyruvate | cytosol | 4.1.99.1 | k141_12_17 | -
Tryptophan synthase (indole) | Indole + L-Serine -> H2O + L-Tryptophan | cytosol | 4.2.1.122, 4.2.1.20 | k141_19_71 or k141_35_108 or (k141_19_71 and k141_19_77) | -
Tryptophan synthase (indoleglycerol phosphate) | C'-(3-Indolyl)-glycerol 3-phosphate -> Glyceraldehyde 3-phosphate + Indole | cytosol | 4.1.2.8, 4.2.1.20 | k141_19_71 or k141_19_77 or (k141_19_71 and k141_19_77) | -
Phenylalanine transaminase | 2-Oxoglutarate + L-Phenylalanine <-> L-Glutamate + Phenylpyruvate | cytosol | 2.6.1.1, 2.6.1.5, 2.6.1.57, 2.6.1.9 | k141_12_47 or k141_15_330 or k141_19_54 or k141_26_19 or k141_33_180 or k141_40_11 or k141_54_82 | -
Tyrosine transaminase | 2-Oxoglutarate + L-Tyrosine <-> 3-(4-Hydroxyphenyl)pyruvate + L-Glutamate | cytosol | 2.6.1.1, 2.6.1.5, 2.6.1.57, 2.6.1.9 | k141_12_47 or k141_15_330 or k141_19_54 or k141_26_19 or k141_33_180 or k141_40_11 or k141_54_82 | -
Tyrosine transaminase  irreversible | 3-(4-Hydroxyphenyl)pyruvate + L-Glutamate -> 2-Oxoglutarate + L-Tyrosine | cytosol | 2.6.1.1, 2.6.1.5, 2.6.1.57, 2.6.1.9 | k141_33_180 or k141_40_11 | -
Chorismate mutase | Chorismate -> Prephenate | cytosol | 5.4.99.5 | k141_26_17 or k141_26_18 or k141_26_20 | -
Prephenate dehydrogenase | Nicotinamide adenine dinucleotide + Prephenate -> 3-(4-Hydroxyphenyl)pyruvate + CO2 + Nicotinamide adenine dinucleotide - reduced | cytosol | 1.3.1.12 | k141_26_17 | -
Prephenate dehydratase | H+ + Prephenate -> CO2 + H2O + Phenylpyruvate | cytosol | 4.2.1.51, 4.2.1.91 | k141_26_20 | -

Subsystem: Tyrosine, Tryptophan, and Phenylalanine Metabolism